# Cardiolipin Biosynthesis CL(15:0/i-15:0/17:0/a-25:0) (SMP0222888)

Organism: Homo sapiens
Category: Metabolite Pathway / Metabolic

## Reactions among these elements
1. Dihydroxyacetone phosphate + NADH => Glycerol 3-phosphate + NAD; enzyme: Glycerol-3-phosphate dehydrogenase [NAD(+)], cytoplasmic (GPD1)
2. CDP-DG(15:0/15:0) + Glycerol 3-phosphate => PGP(15:0/15:0) + Cytidine monophosphate; enzyme: CDP-diacylglycerol--glycerol-3-phosphate 3-phosphatidyltransferase, mitochondrial

## Proteins
Glycerol-3-phosphate dehydrogenase [NAD(+)], cytoplasmic (GPD1, P21695); 1-Acyl-sn-glycerol-3-phosphate acyltransferase epsilon (AGPAT5, Q9NUQ2); Phosphatidate cytidylyltransferase 2 (CDS2, O95674); CDP-diacylglycerol--glycerol-3-phosphate 3-phosphatidyltransferase, mitochondrial (PGS1, Q32NB8); Phosphatidylglycerophosphatase and protein-tyrosine phosphatase 1 (PTPMT1, Q8WUK0); Cardiolipin synthase (CRLS1, Q9UJA2); Glycerol-3-phosphate acyltransferase

## Genes in the diagram
GPAM

## Metabolites
CDP-DG(15:0/15:0); Coenzyme A; Cytidine monophosphate; Cytidine triphosphate; Dihydroxyacetone phosphate; Glycerol 3-phosphate; Hydrogen Ion; LysoPA(15:0/0:0); NAD; NADH; Oleoyl-CoA; PA(15:0/15:0); PG(16:0/16:0); PGP(15:0/15:0); Phosphate; Pyrophosphate; Tetradecanoyl-CoA ; Water

## Description
Cardiolipin (CL) is an important component of the inner mitochondrial membrane where it constitutes about 20% of the total lipid composition. It is essential for the optimal function of numerous enzymes that are involved in mitochondrial energy metabolism (Wikipedia). Cardiolipin biosynthesis occurs mainly in the mitochondria, but there also exists an alternative synthesis route for CDP-diacylglycerol that takes place in the endoplasmic reticulum. This second route may supplement this pathway. All membrane-localized enzymes are coloured dark green in the image. First, dihydroxyacetone phosphate (or glycerone phosphate) from glycolysis is used by the cytosolic enzyme glycerol-3-phosphate dehydrogenase [NAD(+)] to synthesize sn-glycerol 3-phosphate. Second, the mitochondrial outer membrane enzyme glycerol-3-phosphate acyltransferase esterifies an acyl-group to the sn-1 position of sn-glycerol 3-phosphate to form 1-acyl-sn-glycerol 3-phosphate (lysophosphatidic acid or LPA). Third, the enzyme 1-acyl-sn-glycerol-3-phosphate acyltransferase converts LPA into phosphatidic acid (PA or 1,2-diacyl-sn-glycerol 3-phosphate) by esterifying an acyl-group to the sn-2 position of the glycerol backbone. PA is then transferred to the inner mitochondrial membrane to continue cardiolipin synthesis. Fourth, magnesium-dependent phosphatidate cytidylyltransferase catalyzes the conversion of PA into CDP-diacylglycerol. Fifth, CDP-diacylglycerol--glycerol-3-phosphate 3-phosphatidyltransferase synthesizes phosphatidylglycerophosphate (PGP). Sixth, phosphatidylglycerophosphatase and protein-tyrosine phosphatase dephosphorylates PGP to form phosphatidylglycerol (PG). Last, cardiolipin synthase catalyzes the synthesis of cardiolipin by transferring a phosphatidyl group from a second CDP-diacylglycerol to PG. It requires a divalent metal cation cofactor.

## References
PMID 16678169, PMID 21173190, PMID 22409430, PMID 16460752, PMID 24549054, PMID 7772607, PMID 14702039, PMID 17974005